A KEGG organism pathway
Organism: Cruoricaptor ignavus (Prokaryotes > Bacteria > Bacteroidota > Cruoricaptor)
Genes are placed on KEGG's reference pathway by orthology. The organism may not use every step.
Only part of this genome's gene assignments is listed here. (part 3 of 5)

Reaction sequence 34 (genes listed for only part of it)
Step 3: (S)-4-Amino-5-oxopentanoate <=> 5-Aminolevulinate. 5-Aminolevulinate <=> (S)-4-Amino-5-oxopentanoate (R02272, EC 5.4.3.8). Catalysed by glutamate-1-semialdehyde 2,1-aminomutase: hemL (IMZ16_02860).
Step 4: 5-Aminolevulinate <=> Porphobilinogen. 2 5-Aminolevulinate <=> Porphobilinogen + 2 H2O (R00036, EC 4.2.1.24). Catalysed by porphobilinogen synthase: hemB (IMZ16_03175).
Step 5: Porphobilinogen <=> Hydroxymethylbilane. 4 Porphobilinogen + H2O <=> Hydroxymethylbilane + 4 Ammonia (R00084, EC 2.5.1.61). Catalysed by hydroxymethylbilane synthase: hemC (IMZ16_05960).
Step 6: Hydroxymethylbilane <=> Uroporphyrinogen III. Hydroxymethylbilane <=> Uroporphyrinogen III + H2O (R03165, EC 4.2.1.75). Catalysed by uroporphyrinogen-III synthase: IMZ16_05955, IMZ16_06000.
Step 7: Uroporphyrinogen III <=> Coproporphyrinogen III. Uroporphyrinogen III <=> Coproporphyrinogen III + 4 CO2 (R03197, EC 4.1.1.37). Catalysed by uroporphyrinogen decarboxylase: hemE (IMZ16_05950).
Step 8: Coproporphyrinogen III <=> Protoporphyrinogen IX. Coproporphyrinogen III + 2 S-Adenosyl-L-methionine <=> Protoporphyrinogen IX + 2 CO2 + 2 L-Methionine + 2 5'-Deoxyadenosine (R06895, EC 1.3.98.3). Catalysed by oxygen-independent coproporphyrinogen III oxidase: hemN (IMZ16_00685).
Step 9: Protoporphyrinogen IX <=> Protoporphyrin. Reaction R03222 or R09489 or R12605.
Step 10: Protoporphyrin <=> Heme. Protoporphyrin + Fe2+ <=> Heme + 2 H+ (R00310, EC 4.98.1.1). Catalysed by protoporphyrin/coproporphyrin ferrochelatase: hemH (IMZ16_05020).

Reaction sequence 35 (genes listed for only part of it)
Step 1: Malonyl-[acyl-carrier protein] <=> Malonyl-[acp] methyl ester. Reaction R09543.
Step 2: Malonyl-[acp] methyl ester <=> 3-Ketoglutaryl-[acp] methyl ester. Malonyl-[acp] methyl ester + Malonyl-[acyl-carrier protein] <=> 3-Ketoglutaryl-[acp] methyl ester + CO2 + Acyl-carrier protein (R10115, EC 2.3.1.179, 2.3.1.41). Catalysed by 3-oxoacyl-[acyl-carrier-protein] synthase I: IMZ16_07670; 3-oxoacyl-[acyl-carrier-protein] synthase II: fabF, IMZ16_07725.
Step 3: 3-Ketoglutaryl-[acp] methyl ester <=> 3-Hydroxyglutaryl-[acp] methyl ester. 3-Ketoglutaryl-[acp] methyl ester + NADPH + H+ <=> 3-Hydroxyglutaryl-[acp] methyl ester + NADP+ (R10116, EC 1.1.1.100). Catalysed by 3-oxoacyl-[acyl-carrier protein] reductase: fabG.
Step 4: 3-Hydroxyglutaryl-[acp] methyl ester <=> Enoylglutaryl-[acp] methyl ester. 3-Hydroxyglutaryl-[acp] methyl ester <=> Enoylglutaryl-[acp] methyl ester + H2O (R10117, EC 4.2.1.59). Catalysed by 3-hydroxyacyl-[acyl-carrier-protein] dehydratase: IMZ16_07705.
Step 5: Enoylglutaryl-[acp] methyl ester <=> Glutaryl-[acp] methyl ester. Enoylglutaryl-[acp] methyl ester + NADPH + H+ <=> Glutaryl-[acp] methyl ester + NADP+ (R10118, EC 1.3.1.10). Catalysed by enoyl-[acyl-carrier protein] reductase I: IMZ16_00630.
Step 6: Glutaryl-[acp] methyl ester <=> 3-Ketopimeloyl-[acp] methyl ester. Glutaryl-[acp] methyl ester + Malonyl-[acyl-carrier protein] <=> 3-Ketopimeloyl-[acp] methyl ester + CO2 + Acyl-carrier protein (R10119, EC 2.3.1.179, 2.3.1.41). Catalysed by 3-oxoacyl-[acyl-carrier-protein] synthase I: IMZ16_07670; 3-oxoacyl-[acyl-carrier-protein] synthase II: fabF, IMZ16_07725.
Step 7: 3-Ketopimeloyl-[acp] methyl ester <=> 3-Hydroxypimeloyl-[acp] methyl ester. 3-Ketopimeloyl-[acp] methyl ester + NADPH + H+ <=> 3-Hydroxypimeloyl-[acp] methyl ester + NADP+ (R10120, EC 1.1.1.100). Catalysed by 3-oxoacyl-[acyl-carrier protein] reductase: fabG.
Step 8: 3-Hydroxypimeloyl-[acp] methyl ester <=> Enoylpimeloyl-[acp] methyl ester. 3-Hydroxypimeloyl-[acp] methyl ester <=> Enoylpimeloyl-[acp] methyl ester + H2O (R10121, EC 4.2.1.59). Catalysed by 3-hydroxyacyl-[acyl-carrier-protein] dehydratase: IMZ16_07705.
Step 9: Enoylpimeloyl-[acp] methyl ester <=> Pimeloyl-[acyl-carrier protein] methyl ester. Enoylpimeloyl-[acp] methyl ester + NADPH + H+ <=> Pimeloyl-[acyl-carrier protein] methyl ester + NADP+ (R10122, EC 1.3.1.10). Catalysed by enoyl-[acyl-carrier protein] reductase I: IMZ16_00630.
Step 10: Pimeloyl-[acyl-carrier protein] methyl ester <=> Pimeloyl-[acyl-carrier protein]. Reaction R09725.

Reaction sequence 36 (genes listed for only part of it)
Step 1: GTP <=> Formamidopyrimidine nucleoside triphosphate. Reaction R00428 (folE), as in step 1 of reaction sequence 2.
Step 2: Formamidopyrimidine nucleoside triphosphate <=> 2,5-Diaminopyrimidine nucleoside triphosphate. Reaction R05046 (folE), as in step 2 of reaction sequence 2.
Step 3: 2,5-Diaminopyrimidine nucleoside triphosphate <=> 2,5-Diamino-6-(5'-triphosphoryl-3',4'-trihydroxy-2'-oxopentyl)-amino-4-oxopyrimidine. Reaction R05048 (folE), as in step 3 of reaction sequence 2.
Step 4: 2,5-Diamino-6-(5'-triphosphoryl-3',4'-trihydroxy-2'-oxopentyl)-amino-4-oxopyrimidine <=> 7,8-Dihydroneopterin 3'-triphosphate. Reaction R04639 (folE), as in step 4 of reaction sequence 2.
Step 5: 7,8-Dihydroneopterin 3'-triphosphate <=> 6-Carboxy-5,6,7,8-tetrahydropterin. 7,8-Dihydroneopterin 3'-triphosphate + H2O <=> 6-Carboxy-5,6,7,8-tetrahydropterin + Acetaldehyde + Triphosphate (R09959, EC 4.1.2.50). Catalysed by 6-pyruvoyltetrahydropterin/6-carboxytetrahydropterin synthase: IMZ16_03570.
Step 6: 6-Carboxy-5,6,7,8-tetrahydropterin <=> 7-Carboxy-7-carbaguanine. 6-Carboxy-5,6,7,8-tetrahydropterin <=> 7-Carboxy-7-carbaguanine + Ammonia (R10002, EC 4.3.99.3). Catalysed by 7-carboxy-7-deazaguanine synthase: IMZ16_05865.
Step 7: 7-Carboxy-7-carbaguanine <=> 7-Cyano-7-carbaguanine. Reaction R09978.
Step 8: 7-Cyano-7-carbaguanine <=> 7-Aminomethyl-7-carbaguanine. Reaction R07605.

Reaction sequence 37 (genes listed for only part of it)
Step 1: Oxaloacetate + Propanoyl-CoA <=> 2-Methylcitrate. Reaction R00931.
Step 2: 2-Methylcitrate <=> 2-Methyl-trans-aconitate. Reaction R11263.
Step 3: 2-Methyl-trans-aconitate <=> (Z)-But-2-ene-1,2,3-tricarboxylate. Reaction R11264.
Step 4: (Z)-But-2-ene-1,2,3-tricarboxylate <=> (2S,3R)-3-Hydroxybutane-1,2,3-tricarboxylate. (2S,3R)-3-Hydroxybutane-1,2,3-tricarboxylate <=> (Z)-But-2-ene-1,2,3-tricarboxylate + H2O (R04425, EC 4.2.1.99). Catalysed by aconitate hydratase A / 2-methylisocitrate dehydratase: IMZ16_05750.
Step 5: (2S,3R)-3-Hydroxybutane-1,2,3-tricarboxylate <=> Succinate. (2S,3R)-3-Hydroxybutane-1,2,3-tricarboxylate <=> Pyruvate + Succinate (R00409, EC 4.1.3.30). Catalysed by isocitrate/methylisocitrate lyase: aceA.
Step 6: Succinate <=> Fumarate. Reaction R02164 (IMZ16_04890, IMZ16_04885), as in step 5 of reaction sequence 8.
Step 7: Fumarate <=> (S)-Malate. Reaction R01082 (fumC), as in step 6 of reaction sequence 8.
Step 8: (S)-Malate <=> Oxaloacetate. Reaction R00342 (IMZ16_02300), as in step 7 of reaction sequence 8. Alternatively: Reaction R00361 (mqo), as in step 7 of reaction sequence 8.

Reaction sequence 38 (genes listed for only part of it)
Step 1: Phosphoenolpyruvate + D-Erythrose 4-phosphate <=> 2-Dehydro-3-deoxy-D-arabino-heptonate 7-phosphate. Reaction R01826.
Step 2: 2-Dehydro-3-deoxy-D-arabino-heptonate 7-phosphate <=> 3-Dehydroquinate. 2-Dehydro-3-deoxy-D-arabino-heptonate 7-phosphate <=> 3-Dehydroquinate + Orthophosphate (R03083, EC 4.2.3.4). Catalysed by 3-dehydroquinate synthase: aroB (IMZ16_00575).
Step 3: 3-Dehydroquinate <=> 3-Dehydroshikimate. 3-Dehydroquinate <=> 3-Dehydroshikimate + H2O (R03084, EC 4.2.1.10). Catalysed by 3-dehydroquinate dehydratase II: aroQ (IMZ16_07635).
Step 4: 3-Dehydroshikimate <=> Shikimate. Reaction R02413.
Step 5: Shikimate <=> Shikimate 3-phosphate. ATP + Shikimate <=> ADP + Shikimate 3-phosphate (R02412, EC 2.7.1.71). Catalysed by shikimate kinase: IMZ16_08420.
Step 6: Shikimate 3-phosphate <=> 5-O-(1-Carboxyvinyl)-3-phosphoshikimate. Phosphoenolpyruvate + Shikimate 3-phosphate <=> Orthophosphate + 5-O-(1-Carboxyvinyl)-3-phosphoshikimate (R03460, EC 2.5.1.19). Catalysed by 3-phosphoshikimate 1-carboxyvinyltransferase: IMZ16_07985.
Step 7: 5-O-(1-Carboxyvinyl)-3-phosphoshikimate <=> Chorismate. 5-O-(1-Carboxyvinyl)-3-phosphoshikimate <=> Chorismate + Orthophosphate (R01714, EC 4.2.3.5). Catalysed by chorismate synthase: aroC (IMZ16_04935).

Reaction sequence 39 (genes listed for only part of it)
Step 1: L-Valine <=> 3-Methyl-2-oxobutanoic acid. L-Valine + 2-Oxoglutarate <=> 3-Methyl-2-oxobutanoic acid + L-Glutamate (R01214, EC 2.6.1.42). Catalysed by branched-chain amino acid aminotransferase: IMZ16_00880.
Step 2: 3-Methyl-2-oxobutanoic acid <=> 2-Dehydropantoate. 5,10-Methylenetetrahydrofolate + 3-Methyl-2-oxobutanoic acid + H2O <=> Tetrahydrofolate + 2-Dehydropantoate (R01226, EC 2.1.2.11). Catalysed by 3-methyl-2-oxobutanoate hydroxymethyltransferase: panB (IMZ16_05740).
Step 3: 2-Dehydropantoate <=> (R)-Pantoate. Reaction R02472.
Step 4: New starting compound: L-Aspartate <=> beta-Alanine. L-Aspartate <=> beta-Alanine + CO2 (R00489, EC 4.1.1.11). Catalysed by aspartate 1-decarboxylase: IMZ16_08935.
Step 5: (R)-Pantoate + beta-Alanine <=> Pantothenate. ATP + (R)-Pantoate + beta-Alanine <=> AMP + Diphosphate + Pantothenate (R02473, EC 6.3.2.1). Catalysed by pantoate--beta-alanine ligase: IMZ16_08440.

Reaction sequence 40 (genes listed for only part of it)
Step 1: Acetyl-CoA <=> Acetoacetyl-CoA. 2 Acetyl-CoA <=> CoA + Acetoacetyl-CoA (R00238, EC 2.3.1.16, 2.3.1.9). Catalysed by acetyl-CoA C-acetyltransferase: IMZ16_00705; acetyl-CoA acyltransferase: IMZ16_02285.
Step 2: Acetoacetyl-CoA + Acetyl-CoA <=> (S)-3-Hydroxy-3-methylglutaryl-CoA. Reaction R01978.
Step 3: (S)-3-Hydroxy-3-methylglutaryl-CoA <=> (R)-Mevalonate. Reaction R02082.
Step 4: (R)-Mevalonate <=> (R)-5-Phosphomevalonate. ATP + (R)-Mevalonate <=> ADP + (R)-5-Phosphomevalonate (R02245, EC 2.7.1.36). Catalysed by mevalonate kinase: IMZ16_00715.
Step 5: (R)-5-Phosphomevalonate <=> (R)-5-Diphosphomevalonate. Reaction R03245.
Step 6: (R)-5-Diphosphomevalonate <=> Isopentenyl diphosphate. ATP + (R)-5-Diphosphomevalonate <=> ADP + Orthophosphate + Isopentenyl diphosphate + CO2 (R01121, EC 4.1.1.33). Catalysed by diphosphomevalonate decarboxylase: IMZ16_09360.
Step 7: Isopentenyl diphosphate <=> Dimethylallyl diphosphate (R01123, EC 5.3.3.2). Catalysed by isopentenyl-diphosphate Delta-isomerase: idi (IMZ16_00115).

Reaction sequence 41 (genes listed for only part of it)
Step 1: UDP <=> dUDP. Reaction R02018 (IMZ16_09025, IMZ16_09005), as in step 7 of reaction sequence 5.
Step 2: dUDP <=> dUTP. Reaction R02331 (IMZ16_00840), as in step 8 of reaction sequence 5.
Step 3: dUTP <=> dUMP. Reaction R02100.
Step 4: dUMP <=> dTMP. dUMP + 5,10-Methylenetetrahydrofolate <=> Dihydrofolate + dTMP (R02101, EC 2.1.1.45). Catalysed by thymidylate synthase: IMZ16_09960.
Step 5: dTMP <=> dTDP. Reaction R02094.
Step 6: dTDP <=> dTTP. ATP + dTDP <=> ADP + dTTP (R02093, EC 2.7.4.6). Catalysed by nucleoside-diphosphate kinase: IMZ16_00840.

Reaction sequence 42 (genes listed for only part of it)
Step 1: D-Fructose 6-phosphate <=> D-Glucosamine 6-phosphate. L-Glutamine + D-Fructose 6-phosphate <=> L-Glutamate + D-Glucosamine 6-phosphate (R00768, EC 2.6.1.16). Catalysed by glutamine---fructose-6-phosphate transaminase (isomerizing): glmS (IMZ16_08455).
Step 2: D-Glucosamine 6-phosphate <=> alpha-D-Glucosamine 1-phosphate. Reaction R02060.
Step 3: alpha-D-Glucosamine 1-phosphate <=> N-Acetyl-alpha-D-glucosamine 1-phosphate. Reaction R05332.
Step 4: N-Acetyl-alpha-D-glucosamine 1-phosphate <=> UDP-N-acetyl-alpha-D-glucosamine. Reaction R00416.
Step 5: UDP-N-acetyl-alpha-D-glucosamine <=> UDP-N-acetyl-3-(1-carboxyvinyl)-D-glucosamine. Phosphoenolpyruvate + UDP-N-acetyl-alpha-D-glucosamine <=> UDP-N-acetyl-3-(1-carboxyvinyl)-D-glucosamine + Orthophosphate (R00660, EC 2.5.1.7). Catalysed by UDP-N-acetylglucosamine 1-carboxyvinyltransferase: murA (IMZ16_04390).
Step 6: UDP-N-acetyl-3-(1-carboxyvinyl)-D-glucosamine <=> UDP-N-acetylmuramate. UDP-N-acetylmuramate + NAD+ <=> UDP-N-acetyl-3-(1-carboxyvinyl)-D-glucosamine + NADH + H+ (R03191, EC 1.3.1.98). Catalysed by UDP-N-acetylmuramate dehydrogenase: murB (IMZ16_04435). Alternatively: UDP-N-acetylmuramate + NADP+ <=> UDP-N-acetyl-3-(1-carboxyvinyl)-D-glucosamine + NADPH + H+ (R03192, EC 1.3.1.98). Catalysed by UDP-N-acetylmuramate dehydrogenase: murB.

Reaction sequence 43 (genes listed for only part of it)
Step 1: L-Methionine <=> S-Adenosyl-L-methionine. Orthophosphate + Diphosphate + S-Adenosyl-L-methionine <=> ATP + L-Methionine + H2O (R00177, EC 2.5.1.6). Catalysed by S-adenosylmethionine synthetase: IMZ16_05630.
Step 2: S-Adenosyl-L-methionine <=> S-Adenosyl-L-homocysteine. Reaction R04858.
Step 3: S-Adenosyl-L-homocysteine <=> L-Homocysteine. S-Adenosyl-L-homocysteine + H2O <=> Adenosine + L-Homocysteine (R00192, EC 3.13.2.1). Catalysed by adenosylhomocysteinase: IMZ16_00200.
Step 4: L-Serine + L-Homocysteine <=> L-Cystathionine. L-Serine + L-Homocysteine <=> L-Cystathionine + H2O (R01290, EC 4.2.1.22). Catalysed by cystathionine beta-synthase: IMZ16_09195, IMZ16_10140.

Reaction sequence 44 (genes listed for only part of it)
Step 1: UDP-N-acetyl-alpha-D-glucosamine <=> UDP-N-acetyl-2-amino-2-deoxy-D-glucuronate. UDP-N-acetyl-alpha-D-glucosamine + 2 NAD+ + H2O <=> UDP-N-acetyl-2-amino-2-deoxy-D-glucuronate + 2 NADH + 2 H+ (R00421, EC 1.1.1.136). Catalysed by UDP-N-acetyl-D-glucosamine/UDP-N-acetyl-D-galactosamine dehydrogenase: IMZ16_07460.
Step 2: UDP-N-acetyl-2-amino-2-deoxy-D-glucuronate <=> UDP-2-acetamido-2-deoxy-alpha-D-ribo-hex-3-uluronate. UDP-N-acetyl-2-amino-2-deoxy-D-glucuronate + NAD+ <=> UDP-2-acetamido-2-deoxy-alpha-D-ribo-hex-3-uluronate + NADH + H+ (R10140, EC 1.1.1.335). Catalysed by UDP-N-acetyl-2-amino-2-deoxyglucuronate dehydrogenase: IMZ16_09065.
Step 3: UDP-2-acetamido-2-deoxy-alpha-D-ribo-hex-3-uluronate <=> UDP-2-acetamido-3-amino-2,3-dideoxy-alpha-D-glucuronate. UDP-2-acetamido-2-deoxy-alpha-D-ribo-hex-3-uluronate + L-Glutamate <=> UDP-2-acetamido-3-amino-2,3-dideoxy-alpha-D-glucuronate + 2-Oxoglutarate (R10141, EC 2.6.1.98). Catalysed by UDP-2-acetamido-2-deoxy-ribo-hexuluronate aminotransferase: IMZ16_00650.
Step 4: UDP-2-acetamido-3-amino-2,3-dideoxy-alpha-D-glucuronate <=> UDP-2,3-diacetamido-2,3-dideoxy-alpha-D-glucuronate. Reaction R10100.
Step 5: UDP-2,3-diacetamido-2,3-dideoxy-alpha-D-glucuronate <=> UDP-2,3-diacetamido-2,3-dideoxy-alpha-D-mannuronate. Reaction R09600.

Reaction sequence 45 (genes listed for only part of it)
Step 1: 3-Phospho-D-glycerate <=> 3-Phosphonooxypyruvate. 3-Phospho-D-glycerate + NAD+ <=> 3-Phosphonooxypyruvate + NADH + H+ (R01513, EC 1.1.1.95). Catalysed by D-3-phosphoglycerate dehydrogenase / 2-oxoglutarate reductase: IMZ16_00895, IMZ16_05680.
Step 2: 3-Phosphonooxypyruvate <=> O-Phospho-L-serine. O-Phospho-L-serine + 2-Oxoglutarate <=> 3-Phosphonooxypyruvate + L-Glutamate (R04173, EC 2.6.1.52). Catalysed by phosphoserine aminotransferase: serC (IMZ16_00900).
Step 3: O-Phospho-L-serine <=> L-Serine. Reaction R00582.

Reaction sequence 46 (genes listed for only part of it)
Step 1: L-Arginine <=> Agmatine. L-Arginine <=> Agmatine + CO2 (R00566, EC 4.1.1.19). Catalysed by arginine decarboxylase: IMZ16_03145.
Step 2: Agmatine <=> Putrescine. Agmatine + H2O <=> Putrescine + Urea (R01157, EC 3.5.3.11). Catalysed by agmatinase: speB (IMZ16_03120).
Step 3: New starting compound: S-Adenosyl-L-methionine <=> S-Adenosylmethioninamine. Reaction R00178.
Step 4: S-Adenosylmethioninamine + Putrescine <=> Spermidine. Reaction R01920.

Reaction sequence 47
Step 1: Starch <=> D-Glucose 1-phosphate. Starch + Orthophosphate <=> Amylose + D-Glucose 1-phosphate (R02111, EC 2.4.1.1). Catalysed by glycogen phosphorylase: glgP (IMZ16_08390); 4-alpha-glucanotransferase: IMZ16_04750.
Step 2: D-Glucose 1-phosphate <=> D-Glucose 6-phosphate (R08639, EC 5.4.2.2). Catalysed by phosphoglucomutase: IMZ16_10090.

Reaction sequence 48 (genes listed for only part of it)
Step 1: GMP <=> Guanosine. GMP + H2O <=> Guanosine + Orthophosphate (R01227, EC 3.1.3.5). Catalysed by 5'-nucleotidase: IMZ16_08350; 5'/3'-nucleotidase: surE (IMZ16_06520).
Step 2: Guanosine <=> Guanine. Guanosine + Orthophosphate <=> Guanine + alpha-D-Ribose 1-phosphate (R02147, EC 2.4.2.1). Catalysed by purine-nucleoside phosphorylase: IMZ16_04370.
Step 3: Guanine <=> Xanthine. Reaction R01676.
Step 4: Xanthine <=> Urate. Reaction R02103 or R02107.

Further reactions
(S)-3-Hydroxyhexadecanoyl-CoA <=> 3-Oxopalmitoyl-CoA. (S)-3-Hydroxyhexadecanoyl-CoA + NAD+ <=> 3-Oxopalmitoyl-CoA + NADH + H+ (R04737, EC 1.1.1.35). Catalysed by 3-hydroxyacyl-CoA dehydrogenase: IMZ16_02280.
3-Oxopalmitoyl-CoA <=> Tetradecanoyl-CoA + Acetyl-CoA. Tetradecanoyl-CoA + Acetyl-CoA <=> CoA + 3-Oxopalmitoyl-CoA (R03991, EC 2.3.1.16). Catalysed by acetyl-CoA acyltransferase: IMZ16_02285.
(S)-3-Hydroxytetradecanoyl-CoA <=> 3-Oxotetradecanoyl-CoA. (S)-3-Hydroxytetradecanoyl-CoA + NAD+ <=> 3-Oxotetradecanoyl-CoA + NADH (R04739, EC 1.1.1.35). Catalysed by 3-hydroxyacyl-CoA dehydrogenase: IMZ16_02280.
3-Oxotetradecanoyl-CoA <=> Lauroyl-CoA + Acetyl-CoA. Lauroyl-CoA + Acetyl-CoA <=> CoA + 3-Oxotetradecanoyl-CoA (R03858, EC 2.3.1.16). Catalysed by acetyl-CoA acyltransferase: IMZ16_02285.
(S)-3-Hydroxydodecanoyl-CoA <=> 3-Oxododecanoyl-CoA. (S)-3-Hydroxydodecanoyl-CoA + NAD+ <=> 3-Oxododecanoyl-CoA + NADH + H+ (R04741, EC 1.1.1.35). Catalysed by 3-hydroxyacyl-CoA dehydrogenase: IMZ16_02280.
3-Oxododecanoyl-CoA <=> Decanoyl-CoA + Acetyl-CoA. Decanoyl-CoA + Acetyl-CoA <=> CoA + 3-Oxododecanoyl-CoA (R04742, EC 2.3.1.16). Catalysed by acetyl-CoA acyltransferase: IMZ16_02285.
(S)-Hydroxydecanoyl-CoA <=> 3-Oxodecanoyl-CoA. (S)-Hydroxydecanoyl-CoA + NAD+ <=> 3-Oxodecanoyl-CoA + NADH + H+ (R04743, EC 1.1.1.35). Catalysed by 3-hydroxyacyl-CoA dehydrogenase: IMZ16_02280.
3-Oxodecanoyl-CoA <=> Octanoyl-CoA + Acetyl-CoA. Octanoyl-CoA + Acetyl-CoA <=> CoA + 3-Oxodecanoyl-CoA (R03778, EC 2.3.1.16). Catalysed by acetyl-CoA acyltransferase: IMZ16_02285.
(S)-3-Hydroxyoctanoyl-CoA <=> 3-Oxooctanoyl-CoA. (S)-3-Hydroxyoctanoyl-CoA + NAD+ <=> 3-Oxooctanoyl-CoA + NADH + H+ (R04745, EC 1.1.1.35). Catalysed by 3-hydroxyacyl-CoA dehydrogenase: IMZ16_02280.
3-Oxooctanoyl-CoA <=> Hexanoyl-CoA + Acetyl-CoA. Hexanoyl-CoA + Acetyl-CoA <=> CoA + 3-Oxooctanoyl-CoA (R04747, EC 2.3.1.16). Catalysed by acetyl-CoA acyltransferase: IMZ16_02285.
(S)-Hydroxyhexanoyl-CoA <=> 3-Oxohexanoyl-CoA. (S)-Hydroxyhexanoyl-CoA + NAD+ <=> 3-Oxohexanoyl-CoA + NADH + H+ (R04748, EC 1.1.1.35). Catalysed by 3-hydroxyacyl-CoA dehydrogenase: IMZ16_02280.
3-Oxohexanoyl-CoA <=> Butanoyl-CoA + Acetyl-CoA. Acetyl-CoA + Butanoyl-CoA <=> CoA + 3-Oxohexanoyl-CoA (R01177, EC 2.3.1.16, 2.3.1.9). Catalysed by acetyl-CoA C-acetyltransferase: IMZ16_00705; acetyl-CoA acyltransferase: IMZ16_02285.
Crotonoyl-CoA <=> (S)-3-Hydroxybutanoyl-CoA. (S)-3-Hydroxybutanoyl-CoA <=> Crotonoyl-CoA + H2O (R03026, EC 4.2.1.150). Catalysed by short-chain-enoyl-CoA hydratase: IMZ16_05645.
(S)-3-Hydroxybutanoyl-CoA <=> Acetoacetyl-CoA. (S)-3-Hydroxybutanoyl-CoA + NAD+ <=> Acetoacetyl-CoA + NADH + H+ (R01975, EC 1.1.1.35). Catalysed by 3-hydroxyacyl-CoA dehydrogenase: IMZ16_02280.
3-Oxo-OPC8-CoA <=> OPC6-CoA. OPC6-CoA + Acetyl-CoA <=> CoA + 3-Oxo-OPC8-CoA (R07891, EC 2.3.1.16). Catalysed by acetyl-CoA acyltransferase: IMZ16_02285.
3-Oxo-OPC6-CoA <=> OPC4-CoA. OPC4-CoA + Acetyl-CoA <=> CoA + 3-Oxo-OPC6-CoA (R07895, EC 2.3.1.16). Catalysed by acetyl-CoA acyltransferase: IMZ16_02285.
3-Oxo-OPC4-CoA <=> (+)-7-Isojasmonic acid CoA. (+)-7-Isojasmonic acid CoA + Acetyl-CoA <=> CoA + 3-Oxo-OPC4-CoA (R07899, EC 2.3.1.16). Catalysed by acetyl-CoA acyltransferase: IMZ16_02285.
2-Oxoglutarate <=> L-Glutamate. L-Glutamate + NADP+ + H2O <=> 2-Oxoglutarate + Ammonia + NADPH + H+ (R00248, EC 1.4.1.4). Catalysed by glutamate dehydrogenase (NADP+): gdhA (IMZ16_06270).
D-Erythrose 4-phosphate + Glycerone phosphate <=> Sedoheptulose 1,7-bisphosphate. Sedoheptulose 1,7-bisphosphate <=> Glycerone phosphate + D-Erythrose 4-phosphate (R01829, EC 4.1.2.13). Catalysed by fructose-bisphosphate aldolase, class II: fbaA.
(S)-3-Methyl-2-oxopentanoic acid <=> L-Isoleucine. L-Isoleucine + 2-Oxoglutarate <=> (S)-3-Methyl-2-oxopentanoic acid + L-Glutamate (R02199, EC 2.6.1.42). Catalysed by branched-chain amino acid aminotransferase: IMZ16_00880.
5-Oxopentanoate <=> Glutarate. 5-Oxopentanoate + NAD+ + H2O <=> Glutarate + NADH + H+ (R02401, EC 1.2.1.20). Catalysed by succinate-semialdehyde dehydrogenase / glutarate-semialdehyde dehydrogenase: IMZ16_04790.
alpha-D-Glucose 6-phosphate <=> beta-D-Glucose 6-phosphate (R02739, EC 5.3.1.9). Catalysed by glucose-6-phosphate isomerase: pgi.
2-Methoxy-6-all-trans-polyprenyl-1,4-benzoquinol <=> 5-Methoxy-2-methyl-3-(all-trans-polyprenyl)benzene-1,4-diol. S-Adenosyl-L-methionine + 2-Methoxy-6-all-trans-polyprenyl-1,4-benzoquinol <=> S-Adenosyl-L-homocysteine + 5-Methoxy-2-methyl-3-(all-trans-polyprenyl)benzene-1,4-diol (R09737, EC 2.1.1.201). Catalysed by demethylmenaquinone methyltransferase / 2-methoxy-6-polyprenyl-1,4-benzoquinol methylase: ubiE.
L-Cystathionine <=> L-Homocysteine. L-Cystathionine + H2O <=> L-Homocysteine + Ammonia + Pyruvate (R01286, EC 4.4.1.13). Catalysed by cysteine-S-conjugate beta-lyase: IMZ16_09905.
L-Homocysteine <=> L-Methionine. 5-Methyltetrahydrofolate + L-Homocysteine <=> Tetrahydrofolate + L-Methionine (R00946, EC 2.1.1.13). Catalysed by 5-methyltetrahydrofolate--homocysteine methyltransferase: metH (IMZ16_05030), IMZ16_05035.
Cob(II)yrinate a,c diamide <=> Adenosyl cobyrinate a,c diamide. 2 ATP + 2 Cob(II)yrinate a,c diamide + [Reduced NADPH---hemoprotein reductase] <=> 2 Triphosphate + 2 Adenosyl cobyrinate a,c diamide + [Oxidized NADPH---hemoprotein reductase] (R12184, EC 2.5.1.17). Catalysed by cob(I)alamin adenosyltransferase: IMZ16_03165.
2-Hydroxy-6-ketononatrienedioate <=> 2-Hydroxy-2,4-pentadienoate. 2-Hydroxy-6-ketononatrienedioate + H2O <=> 2-Hydroxy-2,4-pentadienoate + Fumarate (R06789, EC 3.7.1.14). Catalysed by 2-hydroxy-6-oxonona-2,4-dienedioate hydrolase: IMZ16_06680.
Phenylacetic acid <=> Phenylacetyl-CoA. ATP + Phenylacetic acid + CoA <=> AMP + Diphosphate + Phenylacetyl-CoA (R02539, EC 6.2.1.30). Catalysed by phenylacetate-CoA ligase: IMZ16_07640.
2-(1,2-Epoxy-1,2-dihydrophenyl)acetyl-CoA <=> 2-Oxepin-2(3H)-ylideneacetyl-CoA (R09837, EC 5.3.3.18). Catalysed by 2-(1,2-epoxy-1,2-dihydrophenyl)acetyl-CoA isomerase: IMZ16_03430.
3-Oxo-5,6-dehydrosuberyl-CoA <=> 5-Carboxy-2-pentenoyl-CoA. 3-Oxo-5,6-dehydrosuberyl-CoA + CoA <=> 5-Carboxy-2-pentenoyl-CoA + Acetyl-CoA (R09839, EC 2.3.1.223). Catalysed by 2-(1,2-epoxy-1,2-dihydrophenyl)acetyl-CoA isomerase: IMZ16_03430.
(3S)-3-Hydroxyadipyl-CoA <=> 3-Oxoadipyl-CoA. (3S)-3-Hydroxyadipyl-CoA + NAD+ <=> 3-Oxoadipyl-CoA + NADH + H+ (R06941, EC 1.1.1.157). Catalysed by 3-hydroxybutyryl-CoA dehydrogenase: IMZ16_01585.
3-Oxoadipyl-CoA <=> Succinyl-CoA. Succinyl-CoA + Acetyl-CoA <=> CoA + 3-Oxoadipyl-CoA (R00829, EC 2.3.1.16). Catalysed by acetyl-CoA acyltransferase: IMZ16_02285.
Coproporphyrin III <=> Fe-coproporphyrin III. Fe-coproporphyrin III + 2 H+ <=> Coproporphyrin III + Fe2+ (R11329, EC 4.99.1.9). Catalysed by protoporphyrin/coproporphyrin ferrochelatase: hemH.
L-Leucine <=> 4-Methyl-2-oxopentanoate. L-Leucine + 2-Oxoglutarate <=> 4-Methyl-2-oxopentanoate + L-Glutamate (R01090, EC 2.6.1.42). Catalysed by branched-chain amino acid aminotransferase: IMZ16_00880.
4-Methyl-2-oxopentanoate + Thiamin diphosphate <=> 3-Methyl-1-hydroxybutyl-ThPP + CO2 (R07601, EC 1.2.4.4). Catalysed by 2-oxoisovalerate dehydrogenase E1 component: IMZ16_02505.
3-Methyl-1-hydroxybutyl-ThPP + Enzyme N6-(lipoyl)lysine <=> [Dihydrolipoyllysine-residue (2-methylpropanoyl)transferase] S-(3-methylbutanoyl)dihydrolipoyllysine + Thiamin diphosphate (R07602, EC 1.2.4.4). Catalysed by 2-oxoisovalerate dehydrogenase E1 component: IMZ16_02505.
3-Methylcrotonyl-CoA <=> 3-Methylglutaconyl-CoA. ATP + 3-Methylcrotonyl-CoA + HCO3- <=> ADP + Orthophosphate + 3-Methylglutaconyl-CoA (R04138, EC 6.4.1.4). Catalysed by 3-methylcrotonyl-CoA carboxylase beta subunit: IMZ16_08310.
(S)-3-Hydroxy-3-methylglutaryl-CoA <=> Acetoacetate. (S)-3-Hydroxy-3-methylglutaryl-CoA <=> Acetyl-CoA + Acetoacetate (R01360, EC 4.1.3.4). Catalysed by hydroxymethylglutaryl-CoA lyase: IMZ16_06195.
Oxaloacetate <=> L-Aspartate. L-Aspartate + 2-Oxoglutarate <=> Oxaloacetate + L-Glutamate (R00355, EC 2.6.1.1). Catalysed by aspartate aminotransferase: IMZ16_04420.
Coenzyme M 7-mercaptoheptanoylthreonine-phosphate heterodisulfide <=> Coenzyme B + Coenzyme M. Coenzyme M 7-mercaptoheptanoylthreonine-phosphate heterodisulfide + Dihydromethanophenazine <=> Coenzyme B + Coenzyme M + Methanophenazine (R04540, EC 1.8.98.1). Catalysed by heterodisulfide reductase subunit D: IMZ16_05810.
N-Acetyl-L-glutamate 5-semialdehyde <=> N-Acetylornithine. N-Acetylornithine + 2-Oxoglutarate <=> N-Acetyl-L-glutamate 5-semialdehyde + L-Glutamate (R02283, EC 2.6.1.11). Catalysed by acetylornithine/N-succinyldiaminopimelate aminotransferase: IMZ16_08895.
Nitrite <=> Nitric oxide. Nitric oxide + H2O + Ferricytochrome c <=> Nitrite + Ferrocytochrome c + H+ (R00783, EC 1.7.2.1). Catalysed by nitrite reductase (NO-forming): nirK (IMZ16_03080).
Nitrite <=> Nitric oxide. Nitric oxide + H2O + Oxidized azurin <=> Nitrite + Reduced azurin + H+ (R00785, EC 1.7.2.1). Catalysed by nitrite reductase (NO-forming): nirK.
5,10-Methylenetetrahydrofolate <=> 5-Methyltetrahydrofolate. 5-Methyltetrahydrofolate + NAD+ <=> 5,10-Methylenetetrahydrofolate + NADH + H+ (R07168, EC 1.5.1.54). Catalysed by methylenetetrahydrofolate reductase (NADH): metF (IMZ16_05025).
2-Oxo-3-hydroxy-4-phosphobutanoate <=> O-Phospho-4-hydroxy-L-threonine. O-Phospho-4-hydroxy-L-threonine + 2-Oxoglutarate <=> 2-Oxo-3-hydroxy-4-phosphobutanoate + L-Glutamate (R05085, EC 2.6.1.52). Catalysed by phosphoserine aminotransferase: serC.
3-Amino-2-oxopropyl phosphate <=> Pyridoxine phosphate. 3-Amino-2-oxopropyl phosphate + 1-Deoxy-D-xylulose 5-phosphate <=> Pyridoxine phosphate + Orthophosphate + 2 H2O (R05838, EC 2.6.99.2). Catalysed by pyridoxine 5-phosphate synthase: IMZ16_09340.
Pyridoxine phosphate <=> Pyridoxal phosphate. Pyridoxine phosphate + Oxygen <=> Hydrogen peroxide + Pyridoxal phosphate (R00278, EC 1.4.3.5). Catalysed by pyridoxamine 5'-phosphate oxidase: pdxH (IMZ16_08915).

This pathway is Metabolic pathways - Cruoricaptor ignavus.
KEGG pathway civ01100
